Pathway: Thiamine metabolism - Sorangium cellulosum So ce56
KEGG pathway scl00730
Organism: Sorangium cellulosum So ce56 (Prokaryotes > Bacteria > Myxococcota > Sorangium)
Derived from the reference map by orthology, which does not show that the pathway is active here.
Class: Metabolism > Metabolism of cofactors and vitamins

## Thiamine biosynthesis, prokaryotes, AIR (+ DXP/glycine) => TMP/TPP (module M00895, partly present)
1) Sulfur-carrier protein => Adenylyl-[sulfur-carrier protein]. Reaction R07459. No gene is listed for this step.
2) Adenylyl-[sulfur-carrier protein] => Thiocarboxy-[sulfur-carrier protein]. Reaction R07461. No gene is listed for this step.
3) New starting compound: Glycine => Iminoglycine. Glycine + Oxygen <=> Iminoglycine + Hydrogen peroxide (R07463, EC 1.4.3.19). Catalysed by glycine oxidase: goxB (sce8534).
4) 1-Deoxy-D-xylulose 5-phosphate + Iminoglycine + Thiocarboxy-[sulfur-carrier protein] => 2-[(2R,5Z)-2-Carboxy-4-methylthiazol-5(2H)-ylidene]ethyl phosphate. 1-Deoxy-D-xylulose 5-phosphate + Iminoglycine + Thiocarboxy-[sulfur-carrier protein] <=> 2-[(2R,5Z)-2-Carboxy-4-methylthiazol-5(2H)-ylidene]ethyl phosphate + Sulfur-carrier protein + 2 H2O (R10247, EC 2.8.1.10). Catalysed by thiazole synthase: thiG (sce4242).
5) 2-[(2R,5Z)-2-Carboxy-4-methylthiazol-5(2H)-ylidene]ethyl phosphate => 2-(2-Carboxy-4-methylthiazol-5-yl)ethyl phosphate. Reaction R09977. No gene is listed for this step.
6) New starting compound: Aminoimidazole ribotide => 4-Amino-2-methyl-5-(phosphooxymethyl)pyrimidine. Aminoimidazole ribotide + S-Adenosyl-L-methionine <=> 4-Amino-2-methyl-5-(phosphooxymethyl)pyrimidine + 5'-Deoxyadenosine + L-Methionine + Formate + CO (R03472, EC 4.1.99.17). Catalysed by phosphomethylpyrimidine synthase: thiC (sce4250).
7) 4-Amino-2-methyl-5-(phosphooxymethyl)pyrimidine => 4-Amino-5-hydroxymethyl-2-methylpyrimidine diphosphate. ATP + 4-Amino-2-methyl-5-(phosphooxymethyl)pyrimidine <=> ADP + 4-Amino-5-hydroxymethyl-2-methylpyrimidine diphosphate (R04509, EC 2.7.4.7). Catalysed by hydroxymethylpyrimidine/phosphomethylpyrimidine kinase: thiD (sce0656).
8) 4-Amino-5-hydroxymethyl-2-methylpyrimidine diphosphate + 2-(2-Carboxy-4-methylthiazol-5-yl)ethyl phosphate => Thiamin monophosphate. 4-Amino-5-hydroxymethyl-2-methylpyrimidine diphosphate + 2-(2-Carboxy-4-methylthiazol-5-yl)ethyl phosphate <=> Thiamin monophosphate + Diphosphate + CO2 (R10712, EC 2.5.1.3). Catalysed by thiamine-phosphate pyrophosphorylase: thiE1 (sce1789), thiE2 (sce4238).
9) Thiamin monophosphate => Thiamin diphosphate. ATP + Thiamin monophosphate <=> ADP + Thiamin diphosphate (R00617, EC 2.7.4.16). Catalysed by thiamine-monophosphate kinase: thiL (sce0384).

## Thiamine salvage pathway, HMP/HET => TMP (module M00899, partly present)
1) 5-(2-Hydroxyethyl)-4-methylthiazole => 4-Methyl-5-(2-phosphooxyethyl)thiazole. Reaction R04448. No gene is listed for this step.
2) New starting compound: 4-Amino-5-hydroxymethyl-2-methylpyrimidine => 4-Amino-2-methyl-5-(phosphooxymethyl)pyrimidine. ATP + 4-Amino-5-hydroxymethyl-2-methylpyrimidine <=> ADP + 4-Amino-2-methyl-5-(phosphooxymethyl)pyrimidine (R03471, EC 2.7.1.49). Catalysed by hydroxymethylpyrimidine/phosphomethylpyrimidine kinase: thiD.
3) 4-Amino-2-methyl-5-(phosphooxymethyl)pyrimidine => 4-Amino-5-hydroxymethyl-2-methylpyrimidine diphosphate. Reaction R04509 (thiD), as in step 7 of module M00895.
4) 4-Amino-5-hydroxymethyl-2-methylpyrimidine diphosphate + 4-Methyl-5-(2-phosphooxyethyl)thiazole => Thiamin monophosphate. 4-Amino-5-hydroxymethyl-2-methylpyrimidine diphosphate + 4-Methyl-5-(2-phosphooxyethyl)thiazole <=> Diphosphate + Thiamin monophosphate (R03223, EC 2.5.1.3). Catalysed by thiamine-phosphate pyrophosphorylase: thiE1, thiE2.

## Further reactions
- Thiamin monophosphate => Thiamine. Thiamin monophosphate + H2O <=> Thiamine + Orthophosphate (R02135, EC 3.1.3.100). Catalysed by ribosome biogenesis GTPase / thiamine phosphate phosphatase: sce0665.
- Thiamin diphosphate => Thiamin monophosphate. Thiamin diphosphate + H2O <=> Thiamin monophosphate + Orthophosphate (R00615, EC 3.6.1.-). Catalysed by ribosome biogenesis GTPase / thiamine phosphate phosphatase: sce0665.
- Thiamin diphosphate => Thiamin triphosphate. Thiamin diphosphate + ADP <=> Thiamin triphosphate + AMP (R11319, EC 2.7.4.3). Catalysed by adenylate kinase: adk (sce7942).
- Thiamine => 5-(2-Hydroxyethyl)-4-methylthiazole. Thiamine + Pyridine <=> Heteropyrithiamine + 5-(2-Hydroxyethyl)-4-methylthiazole (R02863, EC 2.5.1.2). Catalysed by thiamine pyridinylase: sce5380.
- [Enzyme]-cysteine + L-Cysteine => [Enzyme]-S-sulfanylcysteine. [Enzyme]-cysteine + L-Cysteine <=> [Enzyme]-S-sulfanylcysteine + L-Alanine (R07460, EC 2.8.1.7). Catalysed by cysteine desulfurase: nifS (sce3703), yfhO (sce7329).
